Pathway: Lysine degradation - Wolbachia endosymbiont of Folsomia candida
KEGG pathway weo00310
Organism: Wolbachia endosymbiont of Folsomia candida (Prokaryotes > Bacteria > Alphaproteobacteria > Wolbachia)
Derived from the reference map by orthology, which does not show that the pathway is active here.
Class: Metabolism > Amino acid metabolism

[Reactions]
  [Dihydrolipoyllysine-residue succinyltransferase] S-glutaryldihydrolipoyllysine => Glutaryl-CoA. Glutaryl-CoA + Enzyme N6-(dihydrolipoyl)lysine <=> CoA + [Dihydrolipoyllysine-residue succinyltransferase] S-glutaryldihydrolipoyllysine (R02571, EC 2.3.1.61). Catalysed by 2-oxoglutarate dehydrogenase E2 component (dihydrolipoamide succinyltransferase): ASM33_06355.
  Enzyme N6-(dihydrolipoyl)lysine => Enzyme N6-(lipoyl)lysine. Enzyme N6-(dihydrolipoyl)lysine + NAD+ <=> Enzyme N6-(lipoyl)lysine + NADH + H+ (R07618, EC 1.8.1.4). Catalysed by dihydrolipoyl dehydrogenase: lpdA (ASM33_01470), lpdA (ASM33_06560).
